One subsystem of 892_or_mb1_mdr_rdr_dp_mb2_lib_bz_fix (JorgeAEP/JorgeEspejel_MasterThesis), a genome-scale metabolic model of an organism or community that the file does not name: 4 reactions and 4 genes.
The model file names no subsystems; reactions are grouped by the subsystem or pathway that their identifiers have in BiGG, VMH, KEGG or MetaCyc, so a group may be only a fragment of its pathway.

1. 3-Aminopropanoate 2-oxoglutarate aminotransferase
   2-Oxoglutarate + Beta-Alanine ⇌ L-Glutamate + Malonate semialdehyde  (cytosol)
   Genes: OIDAAP_03293

2. Acetamidase, EC 3.5.1.4
   Acetamide + H2O → Acetate + Ammonium  (cytosol)
   Genes: OIDAAP_00295

3. Aspartate 4-decarboxylase, EC 4.1.1.12
   L-Aspartate + H+ → L-Alanine + CO2  (cytosol)
   Genes: OIDAAP_00247

4. Serine-pyruvate aminotransferase, EC 2.6.1.51
   Pyruvate + L-Serine → L-Alanine + Hydroxypyruvate  (cytosol)
   Genes: OIDAAP_01891

Genes: OIDAAP_03293, OIDAAP_00295, OIDAAP_00247, OIDAAP_01891

Subsystem: Alanine, aspartate and glutamate metabolism